# Triacylglycerol Degradation TG(16:0/20:1(11Z)/20:1(11Z)) (SMP0012572, PW013435)

Organism: Arabidopsis thaliana
Category: Metabolic

## Reactions
1. Water + TG(16:0/20:1(11Z)/20:1(11Z))[iso3] => DG(16:0/20:1(11Z)/0:0) + Hydrogen Ion + 11Z-Eicosenoic acid; catalyst: triacylglycerol lipase (SDP1); EC 3.1.1.3
2. DG(16:0/20:1(11Z)/0:0) + Water => Palmitic acid + Hydrogen Ion + MG(0:0/20:1(11Z)/0:0); catalyst: diglyceride lipase (?); EC 3.1.1.34/3.1.1.79
3. MG(0:0/20:1(11Z)/0:0) => MG(20:1(11Z)/0:0/0:0); spontaneous
4. Water + MG(20:1(11Z)/0:0/0:0) => Glycerol + Hydrogen Ion + 11Z-Eicosenoic acid; catalyst: acylhydrolase (DSEL); EC 3.1.1.23
5. Glycerol + Adenosine triphosphate <=> Adenosine diphosphate + Hydrogen Ion + Glycerol 3-phosphate; catalyst: glycerol kinase (NHO1); EC 2.7.1.30
6. Transport: Glycerol 3-phosphate [Cytosol] => Glycerol 3-phosphate [Mitochondrial Inner Membrane]; transporter: glycerol 3-phosphate transporter (?)
7. Glycerol 3-phosphate + an electron-transfer quinone => Glycerone phosphate + electron-transfer quinol; catalyst: glycerol-3-phosphate dehydrogenase (SDP6); EC 1.1.5.3

## Linked pathways
diacylglycerol and triacylglycerol biosynthesis via TG(16:0/20:1(11Z)/20:1(11Z))[iso3]

## Proteins
glycerol kinase (NHO1, Q9M8L4); acylhydrolase (DSEL, O49523); glycerol 3-phosphate transporter (?, Z0Z000); glycerol-3-phosphate dehydrogenase (SDP6, Q9SS48); diglyceride lipase (?, Z0Z000); triacylglycerol lipase (SDP1, Q9LZA6)

## Metabolites
11Z-Eicosenoic acid; Adenosine diphosphate; Adenosine triphosphate; DG(16:0/20:1(11Z)/0:0); Glycerol; Glycerol 3-phosphate; Glycerone phosphate; Hydrogen Ion; MG(0:0/20:1(11Z)/0:0); MG(20:1(11Z)/0:0/0:0); Palmitic acid; TG(16:0/20:1(11Z)/20:1(11Z))[iso3]; Water; an electron-transfer quinone; electron-transfer quinol

## Summary
In higher plants, the primary seed storage reserve is triacylglycerol rather than carbohydrates. Thus, triacylglycerol degradation is an important pathway from which plants obtain energy for growth. First, triacylglycerol lipase, an enzyme localized to the oil body (storage vacuole) membrane, catalyzes the conversion of a triglyceride into a 1,2-diglyceride. Second, the predicted enzyme diglyceride lipase (coloured orange in the image) is theorized to catalyze the conversion of a 1,2-diglyceride iinto a 2-acylglycerol. Third, a 2-acylglycerol is spontaneously converted into a 1-monoglyceride. Fourth, acylhydrolase catalyzes the conversion of a 1-monoglyceride into glycerol. Fifth, glycerol kinase catalyzes the conversion of glycerol into glycerol 3-phosphate. Sixth, glycerol-3-phosphate dehydrogenase (coloured dark green in the image), localized to the mitochondrial inner membrane, catalyzes the conversion of glycerol 3-phosphate into glycerone phosphate.

## References
PMID 22303259, PMID 21477884, PMID 14756771, PMID 12586344